One subsystem of Path2Models BMID000000140365, a genome-scale metabolic model of Bacillus halodurans (strain ATCC BAA-125 / DSM 18197 / FERM 7344 / JCM 9153 / C-125): 10 reactions and 26 genes.
The model assigns no subsystems; reactions are grouped by the KEGG pathway of their KEGG reaction, so a group may be only a fragment of its pathway. Arrows are two-way because the pipeline did not curate directions.

- H2O + crotonoyl-CoA(4-) <=> (S)-3-hydroxybutanoyl-CoA(4-) in the intracellular. (S)-3-Hydroxybutanoyl-CoA hydro-lyase (EC 4.2.1.-, 4.2.1.116, 4.2.1.17, 4.2.1.55), encoded by BH3101 or MetaCyc_GJC5_226_MONOMER or MetaCyc_GJC5_227_MONOMER or MetaCyc_GJC5_232_MONOMER or MetaCyc_GJC5_1933_MONOMER or MetaCyc_GJC5_2080_MONOMER or MetaCyc_GJC5_2666_MONOMER or MetaCyc_GJC5_3927_MONOMER.
- H(+) + NADH(2-) + acetoacetyl-CoA(4-) <=> (S)-3-hydroxybutanoyl-CoA(4-) + NAD(+) in the intracellular. (S)-3-Hydroxybutanoyl-CoA:NAD+ oxidoreductase (EC 1.1.1.157, 1.1.1.211, 1.1.1.35), encoded by BH3488 or BH0204 or BH1995 or BH3800.
- CoA + 2-oxoadipate(2-) + NAD(+) <=> NADH(2-) + CO(2) + glutaryl-CoA(5-) in the intracellular. 2-oxoadipate dehydrogenase complex (EC 1.2.1.52, 1.2.4.2, 1.8.1.4, 2.3.1.61), encoded by BH2206.
- H2O + indole-3-acetaldehyde + NAD(+) <=> 2 H(+) + NADH(2-) + indole-3-acetate in the intracellular. Indole-3-acetaldehyde:NAD+ oxidoreductase (EC 1.2.1.3), encoded by BH0539 or BH0681 or BH0865 or BH1005 or BH2010 or MetaCyc_GJC5_590_MONOMER.
- H2O + indole-3-acetamide <=> NH4(+) + indole-3-acetate in the intracellular. Indole-3-acetamide amidohydrolase (EC 3.5.1.4), encoded by BH0025.
- 2 H(+) + NADH(2-) + (5-hydroxyindol-3-yl)acetate <=> (5-hydroxyindol-3-yl)acetaldehyde + H2O + NAD(+) in the intracellular. 5-Hydroxyindoleacetaldehyde:NAD+ oxidoreductase (EC 1.2.1.3), encoded by BH0539 or BH0681 or BH0865 or BH1005 or BH2010 or MetaCyc_GJC5_590_MONOMER.
- H(+) + (5-hydroxyindol-3-yl)acetate + hydrogen peroxide <=> (5-hydroxyindol-3-yl)acetaldehyde + H2O + dioxygen in the intracellular. 5-hydroxyindoleacetaldehyde:oxygen oxidoreductase (EC 1.2.3.1), encoded by BH0539 or BH0681 or BH0865 or BH1005 or BH2010.
- 2 H(+) + 2 hydrogen peroxide + 2 superoxide + Cinnavalininate <=> 2 3-hydroxyanthranilate + 4 dioxygen in the intracellular. R02670 (EC 1.11.1.21, 1.11.1.6), encoded by BH1306 or BH1980 or BH0906.
- CoA + acetoacetyl-CoA(4-) <=> 2 acetyl-CoA(4-) in the intracellular. Acetyl-CoA:acetyl-CoA C-acetyltransferase (EC 2.3.1.16, 2.3.1.9), encoded by BH1997 or BH2029 or BH3801.
- H2O + quinolinate(2-) <=> cis,cis-2-amino-3-(3-oxoprop-1-enyl)but-2-enedioate in the intracellular. R04293, no gene assigned.

Genes: BH3488, BH0204, BH1995, BH3800, BH3101, MetaCyc_GJC5_226_MONOMER, MetaCyc_GJC5_227_MONOMER, MetaCyc_GJC5_232_MONOMER, MetaCyc_GJC5_1933_MONOMER, MetaCyc_GJC5_2080_MONOMER, MetaCyc_GJC5_2666_MONOMER, MetaCyc_GJC5_3927_MONOMER, BH1997, BH2029, BH3801, BH1306, BH1980, BH0906, BH2206, BH0539, BH0681, BH0865, BH1005, BH2010, MetaCyc_GJC5_590_MONOMER, BH0025

Subsystem: Tryptophan metabolism